Generated by homology with MetaCyc database (JunGeng/Microbiota-D3): L-proline biosynthesis I
Organism: an organism or community that the file does not name
3 reactions and 4 genes.

1. glutamate 5-kinase;gamma-glutamyl kinase (GLUTKIN-RXN), EC 2.7.2.11
   ATP + L-glutamate → ADP + gamma-L-glutamyl 5-phosphate  (system)
   Genes: WP_004607009.1

2. glutamate-5-semialdehyde dehydrogenase;gamma-glutamyl phosphate reductase (GLUTSEMIALDEHYDROG-RXN), EC 1.2.1.41
   gamma-L-glutamyl 5-phosphate + NADPH + H+ → L-glutamate-5-semialdehyde + NADP+ + phosphate  (system)
   Genes: WP_004607008.1

3. pyrroline-5-carboxylate reductase;PCA reductase (PYRROLINECARBREDUCT-RXN), EC 1.5.1.2
   (S)-1-pyrroline-5-carboxylate + NADH-P-OR-NOP + 2 H+ → NAD(P)+ + L-proline  (system)
   Genes: WP_004606587.1 or WP_009248793.1

Genes: WP_004607008.1, WP_004607009.1, WP_004606587.1, WP_009248793.1